# Glycerophospholipid metabolism - Paraburkholderia sp. PGU19
KEGG pathway papg00564
Organism: Paraburkholderia sp. PGU19 (Prokaryotes > Bacteria > Betaproteobacteria > Burkholderiales)
The steps and any description are KEGG's general ones. This genome's genes are matched to them by orthology.
Only part of this genome's gene assignments is listed here.
Class: Metabolism > Lipid metabolism

## Reactions
- Ethanolamine <=> Acetaldehyde. Ethanolamine <=> Acetaldehyde + Ammonia (R00749, EC 4.3.1.7). Catalysed by ethanolamine ammonia-lyase large subunit: eutB (PPGU19_000070).
- Phosphatidylglycerol => Cardiolipin. 2 Phosphatidylglycerol <=> Cardiolipin + Glycerol (R07390, EC 2.7.8.-). Catalysed by cardiolipin synthase A/B: clsA (PPGU19_014400).
